SRR9274664.asm1 (Gibbons-Lab/2021_microbiome_course_data): Central Metabolism
Organism: an organism or community that the file does not name
6 reactions and 10 genes.
The model file names no subsystems; reactions are grouped by the subsystem or pathway that their identifiers have in BiGG, VMH, KEGG or MetaCyc, so a group may be only a fragment of its pathway.

reaction | equation | compartment | EC | gene rule | PMID
1,3-propanediol dehydrogenase | 3-Hydroxypropanal + H+ + NADH ⇌ 1,3-Propanediol + NAD+ | cytosol | 1.1.1.202 | k141_9_516 | -
Isobutyryl-CoA mutase | Butanoyl-CoA ⇌ Isobutyryl-CoA | cytosol | 5.4.99.13 | k141_15_91 | -
Inositol 2-dehydrogenase | Myo-Inositol + NAD+ → 2-Inosose + H+ + NADH | cytosol | 1.1.1.18 | k141_15_281 or k141_54_64 | -
3-oxoacid CoA-transferase (Succinyl-CoA: acetoacetate) | Acetoacetate + Succinyl-CoA ⇌ Acetoacetyl-CoA + Succinate | cytosol | 2.8.3.5 | k141_31_22 | -
Fumarate reductase / succinate dehydrogenase (irreversible) (periplasmic, membrane potential dissipating) | 2 H+ [periplasm] + Menaquinone 8 [cytosol] + Succinate [cytosol] → Fumarate [cytosol] + 2 H+ [cytosol] + Menaquinol 8 [cytosol] | several | - | k141_31_41 or (k141_9_88 and k141_9_89 and k141_9_90) | -
Pyruvate,phosphate dikinase. | ATP + Phosphate + Pyruvate → AMP + H+ + Phosphoenolpyruvate + Diphosphate | cytosol | 2.7.9.1 | k141_13_30 | -

Genes: k141_9_516, k141_31_41, k141_9_88, k141_9_89, k141_9_90, k141_15_91, k141_15_281, k141_54_64, k141_31_22, k141_13_30